Folate metabolism in Sarcina nov ERR1022468
Subsystem of AGORA2 Sarcina nov ERR1022468, a genome-scale metabolic model of Sarcina nov ERR1022468, version 2.01. It holds 21 reactions and 15 genes.

reaction | equation | compartment | EC | gene rule | PMID
4-amino-4-deoxychorismate synthase | chorismate + L-glutamine -> 4-amino-4-deoxychorismate + L-glutamate | cytosol | 2.6.1.85 | ERR1022468.contigs.RAST.CDS.1760 or ERR1022468.contigs.RAST.CDS.3078 or ERR1022468.contigs.RAST.CDS.1759 | -
4-aminobenzoate synthase | 4-amino-4-deoxychorismate -> 4-Aminobenzoate + H+ + Pyruvate | cytosol | 4.1.3.38 | ERR1022468.contigs.RAST.CDS.1758 | -
dihydropteroate synthase | 2-Amino-4-hydroxy-6-hydroxymethyl-7,8-dihydropteridine + 4-Aminobenzoate -> Dihydropteroate + H2O | cytosol | 2.5.1.15 | ERR1022468.contigs.RAST.CDS.1755 | -
dihydrofolate synthase | ATP + Dihydropteroate + L-glutamate -> ADP + 7,8-Dihydrofolate + H+ + phosphate | cytosol | 6.3.2.12 | ERR1022468.contigs.RAST.CDS.2369 and ERR1022468.contigs.RAST.CDS.2369 | -
dihydrofolate reductase | 7,8-Dihydrofolate + NADP+ <-> Folate + NADPH | cytosol | 1.5.1.3 | ERR1022468.contigs.RAST.CDS.347 | -
Dihydrofolate Reductase | 7,8-Dihydrofolate + H+ + NADPH <-> NADP+ + 5,6,7,8-Tetrahydrofolate | cytosol | 1.5.1.3 | ERR1022468.contigs.RAST.CDS.347 | -
TetrahydrofolateL-glutamate gamma-ligase (ADP-forming) | ATP + L-glutamate + 5,6,7,8-Tetrahydrofolate -> ADP + H+ + phosphate + Tetrahydrofolyl-[Glu](2) | cytosol | 6.3.2.17 | ERR1022468.contigs.RAST.CDS.2369 and ERR1022468.contigs.RAST.CDS.2369 | -
Formate-Tetrahydrofolate Ligase | ATP + Formate + 5,6,7,8-Tetrahydrofolate -> 10-Formyltetrahydrofolate + ADP + phosphate | cytosol | 6.3.2.17 | ERR1022468.contigs.RAST.CDS.1166 | -
Folylpolyglutamate Synthetase (10Fthf) | 10-Formyltetrahydrofolate + ATP + 4 L-glutamate -> 10-formyltetrahydrofolate-[Glu](5) + ADP + 3 H2O + H+ + phosphate | cytosol | 6.3.2.17 | ERR1022468.contigs.RAST.CDS.2369 and ERR1022468.contigs.RAST.CDS.2369 | -
Methenyltetrahydrofolate Cyclohydrolase | H2O + 5,10-Methenyltetrahydrofolate <-> 10-Formyltetrahydrofolate + H+ | cytosol | 3.5.4.9 | ERR1022468.contigs.RAST.CDS.1166 or (ERR1022468.contigs.RAST.CDS.2235 and ERR1022468.contigs.RAST.CDS.2235) | -
dihydropteroate synthase | 2-Amino-4-hydroxy-6-hydroxymethyl-7,8-dihydropteridine diphosphate + 4-Aminobenzoate -> Dihydropteroate + Diphosphate | cytosol | 2.5.1.15 | ERR1022468.contigs.RAST.CDS.1755 | -
alkaline phosphatase (Dihydroneopterin) | 7,8-dihydroneopterin 3-triphosphate(4-) + 3 H2O -> Dihydroneopterin + 2 H+ + 3 phosphate | cytosol | 3.1.3.1 | ERR1022468.contigs.RAST.CDS.534 or ERR1022468.contigs.RAST.CDS.1756 | -
dihydroneopterin aldolase | Dihydroneopterin -> 2-Amino-4-hydroxy-6-hydroxymethyl-7,8-dihydropteridine + glycolaldehyde | cytosol | 4.1.2.25 | ERR1022468.contigs.RAST.CDS.1754 | -
2-amino-4-hydroxy-6-hydroxymethyldihydropteridine diphosphokinase | 2-Amino-4-hydroxy-6-hydroxymethyl-7,8-dihydropteridine + ATP -> 2-Amino-4-hydroxy-6-hydroxymethyl-7,8-dihydropteridine diphosphate + AMP + H+ | cytosol | 2.7.6.3 | ERR1022468.contigs.RAST.CDS.1754 | -
5-Formethyltetrahydrofolate Cyclo-Ligase | 5-formyltetrahydrofolate(2-) + ATP -> ADP + 5,10-Methenyltetrahydrofolate + phosphate | cytosol | 6.3.3.2 | ERR1022468.contigs.RAST.CDS.984 | -
Methylenetetrahydrofolate Dehydrogenase (NADP) | 5,10-Methylenetetrahydrofolate + NADP+ <-> 5,10-Methenyltetrahydrofolate + NADPH | cytosol | 1.5.1.5 | ERR1022468.contigs.RAST.CDS.2235 and ERR1022468.contigs.RAST.CDS.2235 | -
methylenetetrahydrofolate reductase NADPH2 | 5-Methyltetrahydrofolate + NADP+ <-> 2 H+ + 5,10-Methylenetetrahydrofolate + NADPH | cytosol | 1.5.1.20 | ERR1022468.contigs.RAST.CDS.1785 | -
GTP 7, 8-8, 9-Dihydrolase | GTP + H2O -> Formamidopyrimidine nucleoside triphosphate | cytosol | 3.5.4.16 | ERR1022468.contigs.RAST.CDS.1757 | -
Formamidopyrimidine Nucleoside Triphosphate 7, 8-8, 9-Dihydrolase | Formamidopyrimidine nucleoside triphosphate + H2O -> 2,5-Diaminopyrimidine nucleoside triphosphate + Formate + H+ | cytosol | 3.5.4.16 | ERR1022468.contigs.RAST.CDS.1757 | -
GTP 7, 8-8, 9-Dihydrolase | 2,5-Diaminopyrimidine nucleoside triphosphate -> 2,5-Diamino-6-(5-triphosphoryl-3,4-trihydroxy-2-oxopentyl)- amino-4-oxopyrimidine | cytosol | 3.5.4.16 | ERR1022468.contigs.RAST.CDS.1757 | -
2-Amino-4-Hydroxy-6- (Erythro-1, 2, 3-Trihydroxypropyl) Dihydropteridine Triphosphate 7, 8-8, 9-Dihydrolase | 7,8-dihydroneopterin 3-triphosphate(4-) + H2O -> 2,5-Diamino-6-(5-triphosphoryl-3,4-trihydroxy-2-oxopentyl)- amino-4-oxopyrimidine | cytosol | 3.5.4.16 | ERR1022468.contigs.RAST.CDS.1757 | -